GCA_000165735.1 (dienerlab/2026_strain_course): N10-formyl-tetrahydrofolate biosynthesis
Organism: an organism or community that the file does not name
9 reactions and 3 genes.

1. 5-Methyltetrahydrofolate:L-homocysteine S-methyltransferase (rxn00693_c0), EC 2.1.1.13
   Homocysteine + 5-Methyltetrahydrofolate → L-Methionine + Tetrahydrofolate  (cytosol)
   Genes: GL538208_1_817

2. 5,10-Methylenetetrahydrofolate:glycine hydroxymethyltransferase (rxn00692_c0), EC 2.1.2.1
   H2O + Glycine + 5-10-Methylenetetrahydrofolate ⇌ L-Serine + Tetrahydrofolate  (cytosol)

3. 5,10-methylenetetrahydromethanopterin:glycine hydroxymethyltransferase (rxn15964_c0), EC 2.1.2.1
   L-Serine + H4MPT → H2O + Glycine + 5,10-Methylenetetrahydromethanopterin  (cytosol) Closed in the default model.

4. glycine synthase (rxn00908_c0), EC 1.8.1.4
   NAD + Glycine + Tetrahydrofolate → CO2 + NADH + NH3 + 5-10-Methylenetetrahydrofolate  (cytosol)

5. 5,10-methylenetetrahydrofolate:NADP+ oxidoreductase (rxn00907_c0), EC 1.5.1.5
   NADP + 5-10-Methylenetetrahydrofolate ⇌ NADPH + 5-10-Methenyltetrahydrofolate  (cytosol)
   Genes: GL538208_1_145

6. 5,10-Methenyltetrahydrofolate 5-hydrolase(decyclizing) (rxn01211_c0), EC 3.5.4.9
   H2O + 5-10-Methenyltetrahydrofolate ⇌ H+ + 10-Formyltetrahydrofolate  (cytosol)
   Genes: GL538208_1_145

7. 5,10-Methylenetetrahydrofolate:dUMP C-methyltransferase (rxn01520_c0), EC 2.1.1.45
   5-10-Methylenetetrahydrofolate + dUMP → dTMP + Dihydrofolate  (cytosol)
   Genes: GL538181_1_66

8. TMDSf (rxn11007_c0), EC 2.1.1.45
   5-10-Methylenetetrahydrofolate + dUMP + FMNH2 ⇌ H+ + FMN + Tetrahydrofolate + dTMP  (cytosol)
   Genes: GL538181_1_66

9. 5-methyltetrahydropteroyltri-L-glutamate:L-selenohomocysteine Se-methyltransferase (rxn16206_c0), EC 2.1.1.13
   5-Methyltetrahydropteroyltri-L-glutamate + Selenohomocysteine ⇌ Tetrahydropteroyltri-L-glutamate + Selenomethionine  (cytosol)
   Genes: GL538208_1_817

Genes: GL538208_1_817, GL538208_1_145, GL538181_1_66